A KEGG organism pathway
Organism: Mycobacterium tuberculosis 7199-99 (Prokaryotes > Bacteria > Actinomycetota > Mycobacterium)
The steps and any description are KEGG's general ones. This genome's genes are matched to them by orthology.
Only part of this genome's gene assignments is listed here.

Reaction sequence 1 (genes listed for only part of it)
Step 1: L-Aspartate => 4-Phospho-L-aspartate. ATP + L-Aspartate <=> ADP + 4-Phospho-L-aspartate (R00480, EC 2.7.2.4). Catalysed by aspartate kinase: MT7199_3775.
Step 2: 4-Phospho-L-aspartate => L-Aspartate 4-semialdehyde. L-Aspartate 4-semialdehyde + Orthophosphate + NADP+ <=> 4-Phospho-L-aspartate + NADPH + H+ (R02291, EC 1.2.1.11). Catalysed by aspartate-semialdehyde dehydrogenase: MT7199_3774.
Step 3: L-Aspartate 4-semialdehyde <=> L-Homoserine. L-Homoserine + NAD+ <=> L-Aspartate 4-semialdehyde + NADH + H+ (R01773, EC 1.1.1.3). Catalysed by homoserine dehydrogenase: MT7199_1324. Alternatively: L-Homoserine + NADP+ <=> L-Aspartate 4-semialdehyde + NADPH + H+ (R01775, EC 1.1.1.3). Catalysed by homoserine dehydrogenase: MT7199_1324.
Step 4: L-Homoserine <=> O-Succinyl-L-homoserine. Succinyl-CoA + L-Homoserine <=> CoA + O-Succinyl-L-homoserine (R01777, EC 2.3.1.46). Catalysed by homoserine O-acetyltransferase/O-succinyltransferase: MT7199_3388.
Step 5: O-Succinyl-L-homoserine => L-Cystathionine. O-Succinyl-L-homoserine + L-Cysteine <=> L-Cystathionine + Succinate (R03260, EC 2.5.1.48). Catalysed by cystathionine gamma-synthase: MT7199_1104.
Step 6: From the product of step 3: L-Homoserine => O-Phospho-L-homoserine. ATP + L-Homoserine <=> ADP + O-Phospho-L-homoserine (R01771, EC 2.7.1.39). Catalysed by homoserine kinase: MT7199_1326.
Step 7: O-Phospho-L-homoserine => L-Cystathionine. Reaction R13363.
Step 8: L-Cystathionine => L-Homocysteine. L-Cystathionine + H2O <=> L-Homocysteine + Ammonia + Pyruvate (R01286, EC 4.4.1.13). Catalysed by cysteine-S-conjugate beta-lyase: MT7199_0076, MT7199_2319.
Step 9: L-Homocysteine => L-Methionine. 5-Methyltetrahydrofolate + L-Homocysteine <=> Tetrahydrofolate + L-Methionine (R00946, EC 2.1.1.13). Catalysed by 5-methyltetrahydrofolate--homocysteine methyltransferase: MT7199_2154. Alternatively: 5-Methyltetrahydropteroyltri-L-glutamate + L-Homocysteine <=> Tetrahydropteroyltri-L-glutamate + L-Methionine (R04405, EC 2.1.1.14). Catalysed by 5-methyltetrahydropteroyltriglutamate--homocysteine methyltransferase: MT7199_1161.

Reaction sequence 2
Step 1: L-Serine <=> O-Acetyl-L-serine. L-Serine + Acetyl-CoA <=> O-Acetyl-L-serine + CoA (R00586, EC 2.3.1.30). Catalysed by serine O-acetyltransferase: cysE (MT7199_2366).
Step 2: O-Acetyl-L-serine + Hydrogen sulfide => L-Cysteine. O-Acetyl-L-serine + Hydrogen sulfide <=> L-Cysteine + Acetate (R00897, EC 2.5.1.47). Catalysed by cysteine synthase: MT7199_2365, MT7199_3748.

Reaction sequence 3 (genes listed for only part of it)
Step 1: L-Methionine => S-Adenosyl-L-methionine. Orthophosphate + Diphosphate + S-Adenosyl-L-methionine <=> ATP + L-Methionine + H2O (R00177, EC 2.5.1.6). Catalysed by S-adenosylmethionine synthetase: MT7199_1422.
Step 2: S-Adenosyl-L-methionine => S-Adenosyl-L-homocysteine. Reaction R04858.
Step 3: S-Adenosyl-L-homocysteine => L-Homocysteine. S-Adenosyl-L-homocysteine + H2O <=> Adenosine + L-Homocysteine (R00192, EC 3.13.2.1). Catalysed by adenosylhomocysteinase: MT7199_3290.
Step 4: L-Serine + L-Homocysteine => L-Cystathionine. L-Serine + L-Homocysteine <=> L-Cystathionine + H2O (R01290, EC 4.2.1.22). Catalysed by cystathionine beta-synthase: MT7199_1102.

Further reactions
* S-Adenosylmethioninamine => 5'-Methylthioadenosine. S-Adenosylmethioninamine + Putrescine <=> 5'-Methylthioadenosine + Spermidine (R01920, EC 2.5.1.16). Catalysed by spermidine synthase: speEa (MT7199_2632).
* 5'-Methylthioadenosine => 5-Methylthio-D-ribose. 5'-Methylthioadenosine + H2O <=> Adenine + 5-Methylthio-D-ribose (R01401, EC 3.2.2.9). Catalysed by adenosylhomocysteine nucleosidase: mtn (MT7199_0093).
* 5'-Methylthioadenosine => S-Methyl-5-thio-D-ribose 1-phosphate. 5'-Methylthioadenosine + Orthophosphate <=> Adenine + S-Methyl-5-thio-D-ribose 1-phosphate (R01402, EC 2.4.2.28). Catalysed by 5'-methylthioadenosine phosphorylase: pnp (MT7199_0549); purine-nucleoside/S-methyl-5'-thioadenosine phosphorylase / adenosine deaminase: MT7199_2180.
* S-Adenosyl-L-homocysteine => S-Ribosyl-L-homocysteine. S-Adenosyl-L-homocysteine + H2O <=> S-Ribosyl-L-homocysteine + Adenine (R00194, EC 3.2.2.9). Catalysed by adenosylhomocysteine nucleosidase: mtn.
* Methanethiol => L-Methionine. O-Acetyl-L-homoserine + Methanethiol <=> L-Methionine + Acetate (R00651, EC 2.5.1.49). Catalysed by O-acetylhomoserine (thiol)-lyase: MT7199_3387.
* L-Homocysteine => L-Methionine. S-Methyl-L-methionine + L-Homocysteine <=> 2 L-Methionine (R11063, EC 2.1.1.10). Catalysed by homocysteine S-methyltransferase: MT7199_2491.
* L-Homoserine => O-Acetyl-L-homoserine. Acetyl-CoA + L-Homoserine <=> CoA + O-Acetyl-L-homoserine (R01776, EC 2.3.1.31). Catalysed by homoserine O-acetyltransferase/O-succinyltransferase: MT7199_3388.
* O-Acetyl-L-homoserine => L-Homocysteine. O-Acetyl-L-homoserine + Hydrogen sulfide <=> L-Homocysteine + Acetate (R01287, EC 2.5.1.49). Catalysed by O-acetylhomoserine (thiol)-lyase: MT7199_3387.
* O-Acetyl-L-homoserine => L-Homocysteine. O-Acetyl-L-homoserine + Thiosulfate + Thioredoxin + H+ <=> L-Homocysteine + Sulfite + Thioredoxin disulfide + Acetate (R02026). Catalysed by cystathionine gamma-synthase: MT7199_1104; O-acetylhomoserine (thiol)-lyase: MT7199_3387.
* O-Acetyl-L-homoserine => L-Cystathionine. O-Acetyl-L-homoserine + L-Cysteine <=> L-Cystathionine + Acetate (R03217, EC 2.5.1.48). Catalysed by cystathionine gamma-synthase: MT7199_1104.
* O-Succinyl-L-homoserine => 2-Oxobutanoate. O-Succinyl-L-homoserine + H2O <=> 2-Oxobutanoate + Succinate + Ammonia (R00999, EC 2.5.1.48). Catalysed by cystathionine gamma-synthase: MT7199_1104.
* 2-Oxobutanoate <=> (S)-2-Aminobutanoate. (S)-2-Aminobutanoate + 2-Oxoglutarate <=> 2-Oxobutanoate + L-Glutamate (R10991, EC 2.6.1.42). Catalysed by branched-chain amino acid aminotransferase: MT7199_2240.
* (S)-2-Aminobutanoate => gamma-L-Glutamyl-L-2-aminobutyrate. ATP + L-Glutamate + (S)-2-Aminobutanoate <=> ADP + Orthophosphate + gamma-L-Glutamyl-L-2-aminobutyrate (R10993, EC 6.3.2.2). Catalysed by glutamate---cysteine ligase: gshA (MT7199_3769).
* O-Succinyl-L-homoserine => L-Homocysteine. O-Succinyl-L-homoserine + Hydrogen sulfide <=> L-Homocysteine + Succinate (R01288, EC 2.5.1.48). Catalysed by cystathionine gamma-synthase: MT7199_1104.
* L-Cysteine <=> Pyruvate. L-Cysteine + H2O <=> Hydrogen sulfide + Pyruvate + Ammonia (R00782, EC 4.4.1.13). Catalysed by cysteine-S-conjugate beta-lyase: MT7199_0076, MT7199_2319.
* Mercaptopyruvate => Pyruvate. Mercaptopyruvate + Thioredoxin <=> Hydrogen sulfide + Pyruvate + Thioredoxin disulfide (R03105, EC 2.8.1.2). Catalysed by thiosulfate/3-mercaptopyruvate sulfurtransferase: cysA2 (MT7199_0834), MT7199_2316, cysA2b (MT7199_3150), MT7199_3325.
* L-Cystine => Thiocysteine. L-Cystine + H2O <=> Pyruvate + Ammonia + Thiocysteine (R02408, EC 4.4.1.13). Catalysed by cysteine-S-conjugate beta-lyase: MT7199_0076, MT7199_2319.
* L-Serine => Dehydroalanine. L-Serine <=> Dehydroalanine + H2O (R00590, EC 4.3.1.17). Catalysed by L-serine dehydratase: MT7199_0070.
* O-Phospho-L-serine <=> 3-Phosphonooxypyruvate. O-Phospho-L-serine + 2-Oxoglutarate <=> 3-Phosphonooxypyruvate + L-Glutamate (R04173, EC 2.6.1.52). Catalysed by phosphoserine aminotransferase: MT7199_0903.
* 3-Phosphonooxypyruvate <=> 3-Phospho-D-glycerate. 3-Phospho-D-glycerate + NAD+ <=> 3-Phosphonooxypyruvate + NADH + H+ (R01513, EC 1.1.1.95). Catalysed by D-3-phosphoglycerate dehydrogenase / 2-oxoglutarate reductase: MT7199_0747, MT7199_3032.
* O-Phospho-L-serine => L-Cysteine. O-Phospho-L-serine + Hydrogen sulfide <=> L-Cysteine + Orthophosphate (R07274, EC 2.5.1.47). Catalysed by cysteine synthase: MT7199_2365, MT7199_3748.
* O-Phospho-L-serine => S-Sulfo-L-cysteine. O-Phospho-L-serine + Thiosulfate <=> S-Sulfo-L-cysteine + Orthophosphate (R12092, EC 2.8.5.1). Catalysed by S-sulfo-L-cysteine synthase (3-phospho-L-serine-dependent): MT7199_0867.
* (2R)-3-Sulfolactate <=> 3-Sulfopyruvate. (2R)-3-Sulfolactate + NAD+ <=> 3-Sulfopyruvate + NADH + H+ (R07136, EC 1.1.1.37). Catalysed by malate dehydrogenase: MT7199_1269.

This pathway is Cysteine and methionine metabolism - Mycobacterium tuberculosis 7199-99.
KEGG pathway mtub00270
Class: Metabolism > Amino acid metabolism

Cysteine and methionine are sulfur-containing amino acids. Cysteine is synthesized from serine through different pathways in different organism groups. In bacteria and plants, cysteine is converted from serine (via acetylserine) by transfer of hydrogen sulfide. In animals, methionine-derived homocysteine is used as sulfur source and its condensation product with serine (cystathionine) is converted to cysteine. Cysteine is metabolized to pyruvate in multiple routes. Methionine is an essential amino acid, which animals cannot synthesize. In bacteria and plants, methionine is synthesized from aspartate. S-Adenosylmethionine (SAM), synthesized from methionine and ATP, is a methyl group donor in many important transfer reactions including DNA methylation for regulation of gene expression. SAM may also be used to regenerate methionine in the methionine salvage pathway.

Modules complete in this genome
* Cysteine biosynthesis, serine => cysteine (M00021)
* Methionine biosynthesis, aspartate => homoserine => methionine (M00017)
